One subsystem of 220927.3 (emmamglass/ProbioticsAndWomensHealth), a genome-scale metabolic model of Mycobacterium saskatchewanense: 5 reactions and 21 genes.
The model file names no subsystems; reactions are grouped by the subsystem or pathway that their identifiers have in BiGG, VMH, KEGG or MetaCyc, so a group may be only a fragment of its pathway.
Gene identifiers with a prefix, such as mfj:MFLOJ_41770, appear to be sequence matches in KEGG and can belong to other species.

1. Alcohol:Nad+ Oxidoreductase, EC 1.1.1.1
   (2-Naphthyl)methanol + NAD <-> 2-Naphthaldehyde + NADH + H+  (cytosol)
   Genes: mfj:MFLOJ_41770 or fal:FRAAL5274 or msm:MSMEG_6616 or mhas:MHAS_03650 or mmal:CKJ54_12165 or mdx:BTO20_12475 or efd:EFD32_0104 or rpb:RPB_1148 or bts:Btus_1061 or bde:BDP_1109 or mphl:MPHLCCUG_05060 or gpo:GPOL_c28920 or cgl:NCgl0219 or mpa:MAP_1613c or rhw:BFN03_10215 or bul:BW21_1944 or acac:EYQ97_13520 or tvo:TVG1348694 or lbj:LBJ_2359 or reh:H16_B0517

2. 1-Hydroxymethylnaphthalene:Nad+ Oxidoreductase, EC 1.1.1.1
   1-Naphthalenemethanol + NAD <-> 1-Naphthaldehyde + NADH + H+  (cytosol)
   Genes: mfj:MFLOJ_41770 or fal:FRAAL5274 or msm:MSMEG_6616 or mhas:MHAS_03650 or mmal:CKJ54_12165 or mdx:BTO20_12475 or efd:EFD32_0104 or rpb:RPB_1148 or bts:Btus_1061 or bde:BDP_1109 or mphl:MPHLCCUG_05060 or gpo:GPOL_c28920 or cgl:NCgl0219 or mpa:MAP_1613c or rhw:BFN03_10215 or bul:BW21_1944 or acac:EYQ97_13520 or tvo:TVG1348694 or lbj:LBJ_2359 or reh:H16_B0517

3. Salicylate,Nadh:Oxygen Oxidoreductase (1-Hydroxylating,Decarboxylating), EC 1.14.13.1
   m-Cresotic acid + NADH + O2 + 2 H+ -> 4-Methylcatechol + H2O + NAD + CO2  (cytosol)
   Genes: abf:AMK58_25920

4. Salicylate,Nadh:Oxygen Oxidoreductase (1-Hydroxylating,Decarboxylating), EC 1.14.13.1
   3-Methylsalicylate + NADH + O2 + 2 H+ -> 3-Methylcatechol + H2O + NAD + CO2  (cytosol)
   Genes: abf:AMK58_25920

5. Salicylate,Nadh:Oxygen Oxidoreductase (1-Hydroxylating,Decarboxylating), EC 1.14.13.1
   4-Hydroxymethylsalicylate + NADH + O2 + 2 H+ -> 4-Hydroxymethylcatechol + H2O + NAD + CO2  (cytosol)
   Genes: abf:AMK58_25920

Subsystem: Naphthalene degradation